Histidine metabolism in Achromobacter xylosoxidans
Subsystem of Achromobacter xylosoxidans GCA_001299295.1 (cristalzucsd/Achromobacter_xylosoxidans), a genome-scale metabolic model of Achromobacter xylosoxidans. It holds 14 reactions and 18 genes.
The model file names no subsystems; reactions are grouped by the subsystem or pathway that their identifiers have in BiGG, VMH, KEGG or MetaCyc, so a group may be only a fragment of its pathway.

- Alpha-D-Ribose 5-phosphate + ATP <-> H+ + 5-Phospho-alpha-D-ribose 1-diphosphate + AMP in the cytoplasm. Phosphoribosylpyrophosphate synthetase (EC 2.7.6.1), encoded by G_CUI88534__46__1.
- ATP + 5-Phospho-alpha-D-ribose 1-diphosphate -> 1-(5-Phosphoribosyl)-ATP + Diphosphate in the cytoplasm. ATP phosphoribosyltransferase (EC 2.4.2.17), encoded by G_CUJ37822__46__1 and G_CUJ76928__46__1.
- 1-(5-Phosphoribosyl)-ATP + H2O -> 1-(5-Phosphoribosyl)-AMP + H+ + Diphosphate in the cytoplasm. Phosphoribosyl-ATP pyrophosphatase (EC 3.6.1.31), encoded by G_CUJ38078__46__1.
- 1-(5-Phosphoribosyl)-AMP + H2O -> 1-(5-Phosphoribosyl)-5-[(5-phosphoribosylamino)methylideneamino]imidazole-4-carboxamide in the cytoplasm. Phosphoribosyl-AMP cyclohydrolase (EC 3.5.4.19), encoded by G_CUJ38048__46__1.
- 1-(5-Phosphoribosyl)-5-[(5-phosphoribosylamino)methylideneamino]imidazole-4-carboxamide <-> 5-[(5-phospho-1-deoxyribulos-1-ylamino)methylideneamino]-1-(5-phosphoribosyl)imidazole-4-carboxamide in the cytoplasm. 1-(5-phosphoribosyl)-5-[(5-phosphoribosylamino)methylideneamino)imidazole-4-carboxamide isomerase (EC 5.3.1.16), encoded by G_CUJ37995__46__1.
- L-Glutamine + 5-[(5-phospho-1-deoxyribulos-1-ylamino)methylideneamino]-1-(5-phosphoribosyl)imidazole-4-carboxamide -> H+ + 5-Amino-1-(5-Phospho-D-ribosyl)imidazole-4-carboxamide + D-erythro-1-(Imidazol-4-yl)glycerol 3-phosphate + L-Glutamate in the cytoplasm. Imidazole-glycerol-3-phosphate synthase (EC 4.1.3.-, 2.4.2.-), encoded by G_CUJ37968__46__1 and G_CUJ38023__46__1.
- D-erythro-1-(Imidazol-4-yl)glycerol 3-phosphate -> 3-(Imidazol-4-yl)-2-oxopropyl phosphate + H2O in the cytoplasm. Imidazoleglycerol-phosphate dehydratase (EC 4.2.1.19), encoded by G_CUJ37936__46__1.
- L-Glutamate + 3-(Imidazol-4-yl)-2-oxopropyl phosphate -> 2-Oxoglutarate + L-Histidinol phosphate in the cytoplasm. Histidinol-phosphate transaminase (EC 2.6.1.9), encoded by G_CUJ37909__46__1 or G_CUJ76956__46__1.
- L-Histidinol phosphate + H2O -> Phosphate + L-Histidinol in the cytoplasm. Histidinol-phosphatase (EC 3.1.3.15), encoded by G_CUJ77843__46__1 or G_CUJ53968__46__1.
- 2 NAD+ + H2O + L-Histidinol -> 3 H+ + L-Histidine + 2 NADH in the cytoplasm. Histidinol dehydrogenase (EC 1.1.1.23), encoded by G_CUJ37844__46__1.
- L-Histidine -> Ammonium + Urocanate in the cytoplasm. Histidase r (EC 4.3.1.3), encoded by G_CUJ35575__46__1.
- H2O + Urocanate -> 4-Imidazolone-5-propanoate in the cytoplasm. Urocanase (EC 4.2.1.49), encoded by G_CUJ35622__46__1.
- H2O + 4-Imidazolone-5-propanoate -> N-Formimino-L-glutamate in the cytoplasm. 4 Imidazolone 5 propanoate propionase, encoded by G_CUJ35548__46__1.
- H2O + N-Formimino-L-glutamate -> L-Glutamate + Formamide in the cytoplasm. N Formimino L glutamate formiminohydrolase, encoded by G_CUI47180__46__1.

Genes: G_CUJ37822__46__1, G_CUJ76928__46__1, G_CUJ37844__46__1, G_CUJ37936__46__1, G_CUI88534__46__1, G_CUJ38078__46__1, G_CUJ37995__46__1, G_CUJ38048__46__1, G_CUJ37909__46__1, G_CUJ76956__46__1, G_CUJ77843__46__1, G_CUJ53968__46__1, G_CUJ35575__46__1, G_CUJ35622__46__1, G_CUJ35548__46__1, G_CUI47180__46__1, G_CUJ37968__46__1, G_CUJ38023__46__1